bin_24_unicycler (gzampieri/coco_paper): Histidine metabolism
Organism: an organism or community that the file does not name
5 reactions and 3 genes.
The model file names no subsystems; reactions are grouped by the subsystem or pathway that their identifiers have in BiGG, VMH, KEGG or MetaCyc, so a group may be only a fragment of its pathway.

- L-Histidine → Ammonium + Urocanate in the cytosol. Histidase r (EC 4.3.1.3), encoded by bin_24_unicycler__13_2.
- H2O + Urocanate → 4-Imidazolone-5-propanoate in the cytosol. Urocanase (EC 4.2.1.49), encoded by bin_24_unicycler__1_164.
- H2O + 4-Imidazolone-5-propanoate → H+ + N-Formimidoyl-L-glutamate in the cytosol. Imidazolonepropionase (EC 3.5.2.7), encoded by bin_24_unicycler__14_1.
- H+ + H2O + N-Formimidoyl-L-glutamate → L-Glutamate + Formamide in the cytosol. Formimidoylglutamase (EC 3.5.3.8), no gene assigned.
- ATP + Alpha-D-Ribose 5-phosphate ⇌ AMP + H+ + 5-Phospho-alpha-D-ribose 1-diphosphate in the cytosol. Phosphoribosylpyrophosphate synthetase (EC 2.7.6.1), no gene assigned.

Genes: bin_24_unicycler__13_2, bin_24_unicycler__14_1, bin_24_unicycler__1_164